Organism: Escherichia coli K-12 MG1655
Source: ECMDB

Reactions of these enzymes among the pathway's metabolites
1. Dihydroxyacetone phosphate + Hydrogen Ion + NADPH => NADP + Glycerol 3-phosphate; enzyme: Glycerol-3-phosphate dehydrogenase [NAD(P)+] (gpsA)
2. DG(19:1(9Z)/18:1(9Z)/0:0) + Hydrogen Ion + Cytidine triphosphate => Pyrophosphate + CDP-DG(19:1(9Z)/18:1(9Z)); enzyme: Phosphatidate cytidylyltransferase (cdsA)
3. CDP-DG(19:1(9Z)/18:1(9Z)) + Glycerol 3-phosphate => Hydrogen Ion + Cytidine monophosphate + PGP(18:1(9Z)/18:1(9Z)); enzyme: CDP-diacylglycerol--glycerol-3-phosphate 3-phosphatidyltransferase (pgsA)
4. Water + PGP(16:1(9Z)/18:1(11Z)) => Phosphate + PG(17:0/17:0); enzyme: Phosphatidylglycerophosphatase A (pgpA), Phosphatidylglycerophosphatase B (pgpB)
5. Hydrogen Ion + PS(18:1(9Z)/16:0) => Carbon dioxide + PE(18:1(9Z)/15:0); enzyme: Phosphatidylserine decarboxylase proenzyme (psd)

Proteins
1-acyl-sn-glycerol-3-phosphate acyltransferase (plsC, b3018, P26647); Acyl carrier protein (acpP, b1094, P0A6A8); CDP-diacylglycerol--glycerol-3-phosphate 3-phosphatidyltransferase (pgsA, b1912, P0ABF8); CDP-diacylglycerol--serine O-phosphatidyltransferase (pssA, b2585, P23830); Cardiolipin synthase C (clsC, b1046, P75919); Glycerol-3-phosphate acyltransferase (plsB, b4041, P0A7A7); Glycerol-3-phosphate dehydrogenase [NAD(P)+] (gpsA, b3608, P0A6S7); Phosphatidate cytidylyltransferase (cdsA, b0175, P0ABG1); Phosphatidylglycerophosphatase A (pgpA, b0418, P18200); Phosphatidylglycerophosphatase B (pgpB, b1278, P0A924); Phosphatidylserine decarboxylase proenzyme (psd, b4160, P0A8K1)

Metabolites
CDP-DG(19:1(9Z)/18:1(9Z)); CL(15:0cyclo/17:0cycw7c/18:1(9Z)/17:0cycw7c); Carbon dioxide; Coenzyme A; Cytidine monophosphate; Cytidine triphosphate; DG(19:1(9Z)/18:1(9Z)/0:0); Dihydroxyacetone phosphate; Ethanolamine; Glycerol 3-phosphate; Hydrogen ion; L-Serine; LPA(18:1(9Z)/0:0); NADP; NADPH; Octadecenoyl-CoA (N-C18:1CoA); PE(18:1(9Z)/15:0); PG(17:0/17:0); PGP(16:1(9Z)/18:1(11Z)); PGP(18:1(9Z)/18:1(9Z)); PS(18:1(9Z)/16:0); PS(19:iso/18:1(9Z)); Phosphate; Pyrophosphate; Stearoyl-CoA; Water

Pathway: phospholipid biosynthesis CL(15:0cyclo/17:0cycw7c/18:1(9Z)/17:0cycw7c) (PW001156)